Transport reactions in Homo sapiens (part 10 of 14)
Subsystem of ecModel_batch (SysBioChalmers/EnzymeConstrained_humanModels), a genome-scale metabolic model of Homo sapiens. It holds 3343 reactions and 349 genes.

- H+ [extracellular] + L-carnitine [cytosol] → H+ [cytosol] + L-carnitine [extracellular]. L-Carnitine Outward Transport (H+ Antiport), encoded by SLC22A4.
- L-carnitine [extracellular] → L-carnitine [cytosol]. (reversible), encoded by SLC22A4 or SLC22A5.
- L-carnitine [cytosol] + palmitolate [mitochondria] → L-carnitine [mitochondria] + palmitolate [cytosol]. Transport of Hexadecenoate (N-C16:1) via Carnitine Antiport, Mitochondrial (reversible) (EC 2.7.1.91), no gene assigned.
- butyryl-CoA [peroxisome] + L-carnitine [peroxisome] + 0.00075689 prot_Q9UKG9 [extracellular] → CoA [peroxisome] + O-butanoylcarnitine [peroxisome]. Esterification of Butyrylcoa to Butyrylcarnitine for Transport (No1), encoded by CROT.
- O-butanoylcarnitine [peroxisome] → O-butanoylcarnitine [cytosol]. Transport of Bytyrylcarnitine from Peroxisomes, encoded by SLC25A20.
- O-butanoylcarnitine [cytosol] → O-butanoylcarnitine [mitochondria]. Transport of Bytyrylcarnitine into Mitochondrial Matrix, encoded by SLC25A20.
- O-butanoylcarnitine [mitochondria] → O-butanoylcarnitine [cytosol]. Transport of Bytyrylcarnitine into Mitochondrial Matrix (reversible), encoded by SLC25A20.
- O-butanoylcarnitine [cytosol] → O-butanoylcarnitine [peroxisome]. Transport of Bytyrylcarnitine from Peroxisomes (reversible), encoded by SLC25A20.
- CoA [peroxisome] + O-butanoylcarnitine [peroxisome] + 0.00075689 prot_Q9UKG9 [extracellular] → butyryl-CoA [peroxisome] + L-carnitine [peroxisome]. Esterification of Butyrylcoa to Butyrylcarnitine for Transport (reversible) (No1), encoded by CROT.
- hexanoyl-CoA [peroxisome] + L-carnitine [peroxisome] + 0.00075689 prot_Q9UKG9 [extracellular] → CoA [peroxisome] + Hexanoyl Carnitine [peroxisome]. Esterification of Of Hexanoylcoa for Transport into Cytosol (No1), encoded by CROT.
- Hexanoyl Carnitine [peroxisome] → Hexanoyl Carnitine [cytosol]. Transport of Hexanoylcarnitine into Cytosol, encoded by SLC25A20.
- Hexanoyl Carnitine [cytosol] → Hexanoyl Carnitine [peroxisome]. Transport of Hexanoylcarnitine into Cytosol (reversible), encoded by SLC25A20.
- CoA [peroxisome] + Hexanoyl Carnitine [peroxisome] + 0.00075689 prot_Q9UKG9 [extracellular] → hexanoyl-CoA [peroxisome] + L-carnitine [peroxisome]. Esterification of Of Hexanoylcoa for Transport into Cytosol (reversible) (No1), encoded by CROT.
- 1.8519e-05 prot_Q9NRZ5 [extracellular] + pmet_HMR_0158_REV [cytosol] → butyryl-CoA [mitochondria] + L-carnitine [cytosol]. (reversible) (No2), encoded by AGPAT4.
- 5.0413e-07 prot_Q16635 [extracellular] + pmet_HMR_0158_REV [cytosol] → butyryl-CoA [mitochondria] + L-carnitine [cytosol]. (reversible) (No3), encoded by TAFAZZIN.
- 0.00038389 prot_Q6P1A2 [extracellular] + pmet_HMR_0158_REV [cytosol] → butyryl-CoA [mitochondria] + L-carnitine [cytosol]. (reversible) (No4), encoded by LPCAT3.
- 1.8519e-05 prot_Q92604 [extracellular] + pmet_HMR_0158_REV [cytosol] → butyryl-CoA [mitochondria] + L-carnitine [cytosol]. (reversible) (No5), encoded by LPGAT1.
- 1.8519e-05 prot_Q96N66 [extracellular] + pmet_HMR_0158_REV [cytosol] → butyryl-CoA [mitochondria] + L-carnitine [cytosol]. (reversible) (No6), encoded by MBOAT7.
- 1.8519e-05 prot_Q5FWF5 [extracellular] + pmet_HMR_0158_REV [cytosol] → butyryl-CoA [mitochondria] + L-carnitine [cytosol]. (reversible) (No7), encoded by ESCO1.
- 1.8519e-05 prot_Q6ZWT7 [extracellular] + pmet_HMR_0158_REV [cytosol] → butyryl-CoA [mitochondria] + L-carnitine [cytosol]. (reversible) (No8), encoded by MBOAT2.
- 7.0146e-07 prot_P00533 [extracellular] + pmet_HMR_0158_REV [cytosol] → butyryl-CoA [mitochondria] + L-carnitine [cytosol]. (reversible) (No9), encoded by EGFR.
- 5.0413e-07 prot_Q9NWU1 [extracellular] + pmet_HMR_0158_REV [cytosol] → butyryl-CoA [mitochondria] + L-carnitine [cytosol]. (reversible) (No10), encoded by OXSM.
- 1.8519e-05 prot_Q9NRZ7 [extracellular] + pmet_HMR_0158_REV [cytosol] → butyryl-CoA [mitochondria] + L-carnitine [cytosol]. (reversible) (No11), encoded by AGPAT3.
- 5.0413e-07 prot_O00400 [extracellular] + pmet_HMR_0158_REV [cytosol] → butyryl-CoA [mitochondria] + L-carnitine [cytosol]. (reversible) (No12), encoded by SLC33A1.
- 1.8519e-05 prot_Q9H5J4 [extracellular] + pmet_HMR_0158_REV [cytosol] → butyryl-CoA [mitochondria] + L-carnitine [cytosol]. (reversible) (No13), encoded by ELOVL6.
- 1.8519e-05 prot_Q56NI9 [extracellular] + pmet_HMR_0158_REV [cytosol] → butyryl-CoA [mitochondria] + L-carnitine [cytosol]. (reversible) (No14), encoded by ESCO2.
- 0.00038389 prot_Q643R3 [extracellular] + pmet_HMR_0158_REV [cytosol] → butyryl-CoA [mitochondria] + L-carnitine [cytosol]. (reversible) (No15), encoded by LPCAT4.
- 2.0966e-06 prot_O43820 [extracellular] + pmet_HMR_0158_REV [cytosol] → butyryl-CoA [mitochondria] + L-carnitine [cytosol]. (reversible) (No16), encoded by HYAL3.
- 4.6296e-05 prot_Q6PCB7 [extracellular] + pmet_HMR_0225 [extracellular] → palmitolate [cytosol]. (No2), encoded by SLC27A1.
- 4.6296e-05 prot_P16671 [extracellular] + pmet_HMR_0225 [extracellular] → palmitolate [cytosol]. (No3), encoded by CD36.
- 4.6296e-05 prot_Q5K4L6 [extracellular] + pmet_HMR_0225 [extracellular] → palmitolate [cytosol]. (No4), encoded by SLC27A3.
- 4.6296e-05 prot_Q01469 [extracellular] + pmet_HMR_0225 [extracellular] → palmitolate [cytosol]. (No5), encoded by FABP5.
- 4.6296e-05 prot_Q6P1M0 [extracellular] + pmet_HMR_0225 [extracellular] → palmitolate [cytosol]. (No6), encoded by SLC27A4.
- 4.6296e-05 prot_P51161 [extracellular] + pmet_HMR_0225 [extracellular] → palmitolate [cytosol]. (No7), encoded by FABP6.
- ATP [cytosol] + H2O [cytosol] + margaric acid [cytosol] → ADP [cytosol] + H+ [cytosol] + margaric acid [extracellular] + Pi [cytosol]. HMR 0239, encoded by ABCA1.
- margaric acid → pmet_HMR_0236 in the extracellular. (arm), encoded by FABP3 or SLC27A1 or CD36 or SLC27A3 or FABP5 or SLC27A4 or FABP6.
- 4.6296e-05 prot_P05413 [extracellular] + pmet_HMR_0236 [extracellular] → margaric acid [cytosol]. (No1), encoded by FABP3.
- 4.6296e-05 prot_Q6PCB7 [extracellular] + pmet_HMR_0236 [extracellular] → margaric acid [cytosol]. (No2), encoded by SLC27A1.
- 4.6296e-05 prot_P16671 [extracellular] + pmet_HMR_0236 [extracellular] → margaric acid [cytosol]. (No3), encoded by CD36.
- 4.6296e-05 prot_Q5K4L6 [extracellular] + pmet_HMR_0236 [extracellular] → margaric acid [cytosol]. (No4), encoded by SLC27A3.
- 4.6296e-05 prot_Q01469 [extracellular] + pmet_HMR_0236 [extracellular] → margaric acid [cytosol]. (No5), encoded by FABP5.
- 4.6296e-05 prot_Q6P1M0 [extracellular] + pmet_HMR_0236 [extracellular] → margaric acid [cytosol]. (No6), encoded by SLC27A4.
- 4.6296e-05 prot_P51161 [extracellular] + pmet_HMR_0236 [extracellular] → margaric acid [cytosol]. (No7), encoded by FABP6.
- ATP [cytosol] + H2O [cytosol] + stearate [cytosol] → ADP [cytosol] + H+ [cytosol] + Pi [cytosol] + stearate [extracellular]. HMR 0253, encoded by ABCA1.
- stearate → pmet_HMR_0248 in the extracellular. (arm), encoded by FABP3 or SLC27A1 or CD36 or SLC27A3 or FABP5 or SLC27A4 or FABP6.
- 0.0044803 prot_P05413 [extracellular] + pmet_HMR_0248 [extracellular] → stearate [cytosol]. (No1), encoded by FABP3.
- 0.0044803 prot_Q6PCB7 [extracellular] + pmet_HMR_0248 [extracellular] → stearate [cytosol]. (No2), encoded by SLC27A1.
- 0.0044803 prot_P16671 [extracellular] + pmet_HMR_0248 [extracellular] → stearate [cytosol]. (No3), encoded by CD36.
- 0.0044803 prot_Q5K4L6 [extracellular] + pmet_HMR_0248 [extracellular] → stearate [cytosol]. (No4), encoded by SLC27A3.
- 0.0044803 prot_Q01469 [extracellular] + pmet_HMR_0248 [extracellular] → stearate [cytosol]. (No5), encoded by FABP5.
- 0.0044803 prot_Q6P1M0 [extracellular] + pmet_HMR_0248 [extracellular] → stearate [cytosol]. (No6), encoded by SLC27A4.
- 0.0044803 prot_P51161 [extracellular] + pmet_HMR_0248 [extracellular] → stearate [cytosol]. (No7), encoded by FABP6.
- Na+ + stearate → pmet_HMR_8941 in the extracellular. (arm), encoded by SLC27A1 or SLC27A3 or SLC27A4.
- 0.0044803 prot_Q6PCB7 [extracellular] + pmet_HMR_8941 [extracellular] → Na+ [cytosol] + stearate [cytosol]. (No1), encoded by SLC27A1.
- 0.0044803 prot_Q5K4L6 [extracellular] + pmet_HMR_8941 [extracellular] → Na+ [cytosol] + stearate [cytosol]. (No2), encoded by SLC27A3.
- 0.0044803 prot_Q6P1M0 [extracellular] + pmet_HMR_8941 [extracellular] → Na+ [cytosol] + stearate [cytosol]. (No3), encoded by SLC27A4.
- ATP [cytosol] + H2O [cytosol] + oleate [cytosol] → ADP [cytosol] + H+ [cytosol] + oleate [extracellular] + Pi [cytosol]. HMR_0265, encoded by ABCA1.
- oleate → pmet_HMR_0262 in the extracellular. (arm), encoded by FABP3 or SLC27A1 or CD36 or SLC27A3 or FABP5 or SLC27A4 or FABP6.
- 4.6296e-05 prot_P05413 [extracellular] + pmet_HMR_0262 [extracellular] → oleate [cytosol]. (No1), encoded by FABP3.
- 4.6296e-05 prot_Q6PCB7 [extracellular] + pmet_HMR_0262 [extracellular] → oleate [cytosol]. (No2), encoded by SLC27A1.
- 4.6296e-05 prot_P16671 [extracellular] + pmet_HMR_0262 [extracellular] → oleate [cytosol]. (No3), encoded by CD36.
- 4.6296e-05 prot_Q5K4L6 [extracellular] + pmet_HMR_0262 [extracellular] → oleate [cytosol]. (No4), encoded by SLC27A3.
- 4.6296e-05 prot_Q01469 [extracellular] + pmet_HMR_0262 [extracellular] → oleate [cytosol]. (No5), encoded by FABP5.
- 4.6296e-05 prot_Q6P1M0 [extracellular] + pmet_HMR_0262 [extracellular] → oleate [cytosol]. (No6), encoded by SLC27A4.
- 4.6296e-05 prot_P51161 [extracellular] + pmet_HMR_0262 [extracellular] → oleate [cytosol]. (No7), encoded by FABP6.
- Na+ + oleate → pmet_HMR_8940 in the extracellular. (arm), encoded by SLC27A1 or SLC27A3 or SLC27A4.
- 4.6296e-05 prot_Q6PCB7 [extracellular] + pmet_HMR_8940 [extracellular] → Na+ [cytosol] + oleate [cytosol]. (No1), encoded by SLC27A1.
- 4.6296e-05 prot_Q5K4L6 [extracellular] + pmet_HMR_8940 [extracellular] → Na+ [cytosol] + oleate [cytosol]. (No2), encoded by SLC27A3.
- 4.6296e-05 prot_Q6P1M0 [extracellular] + pmet_HMR_8940 [extracellular] → Na+ [cytosol] + oleate [cytosol]. (No3), encoded by SLC27A4.
- ATP [cytosol] + CoA [cytosol] + oleate [extracellular] + 4.6296e-05 prot_Q6P1M0 [extracellular] → AMP [cytosol] + oleoyl-CoA [cytosol] + PPi [cytosol]. Uptake of Octadecenoate (No1), encoded by SLC27A4.
- ATP [cytosol] + H2O [cytosol] + nonadecylic acid [cytosol] → ADP [cytosol] + H+ [cytosol] + nonadecylic acid [extracellular] + Pi [cytosol]. HMR 0281, encoded by ABCA1.
- nonadecylic acid → pmet_HMR_0278 in the extracellular. (arm), encoded by FABP3 or SLC27A1 or CD36 or SLC27A3 or FABP5 or SLC27A4 or FABP6.
- 4.6296e-05 prot_P05413 [extracellular] + pmet_HMR_0278 [extracellular] → nonadecylic acid [cytosol]. (No1), encoded by FABP3.
- 4.6296e-05 prot_Q6PCB7 [extracellular] + pmet_HMR_0278 [extracellular] → nonadecylic acid [cytosol]. (No2), encoded by SLC27A1.
- 4.6296e-05 prot_P16671 [extracellular] + pmet_HMR_0278 [extracellular] → nonadecylic acid [cytosol]. (No3), encoded by CD36.
- 4.6296e-05 prot_Q5K4L6 [extracellular] + pmet_HMR_0278 [extracellular] → nonadecylic acid [cytosol]. (No4), encoded by SLC27A3.
- 4.6296e-05 prot_Q01469 [extracellular] + pmet_HMR_0278 [extracellular] → nonadecylic acid [cytosol]. (No5), encoded by FABP5.
- 4.6296e-05 prot_Q6P1M0 [extracellular] + pmet_HMR_0278 [extracellular] → nonadecylic acid [cytosol]. (No6), encoded by SLC27A4.
- 4.6296e-05 prot_P51161 [extracellular] + pmet_HMR_0278 [extracellular] → nonadecylic acid [cytosol]. (No7), encoded by FABP6.
- ATP [cytosol] + H2O [cytosol] + mead acid [cytosol] → ADP [cytosol] + H+ [cytosol] + mead acid [extracellular] + Pi [cytosol]. HMR 0307, encoded by ABCA1.
- mead acid → pmet_HMR_0304 in the extracellular. (arm), encoded by FABP3 or SLC27A1 or CD36 or SLC27A3 or FABP5 or SLC27A4 or FABP6.
- 4.6296e-05 prot_P05413 [extracellular] + pmet_HMR_0304 [extracellular] → mead acid [cytosol]. (No1), encoded by FABP3.
- 4.6296e-05 prot_Q6PCB7 [extracellular] + pmet_HMR_0304 [extracellular] → mead acid [cytosol]. (No2), encoded by SLC27A1.
- 4.6296e-05 prot_P16671 [extracellular] + pmet_HMR_0304 [extracellular] → mead acid [cytosol]. (No3), encoded by CD36.
- 4.6296e-05 prot_Q5K4L6 [extracellular] + pmet_HMR_0304 [extracellular] → mead acid [cytosol]. (No4), encoded by SLC27A3.
- 4.6296e-05 prot_Q01469 [extracellular] + pmet_HMR_0304 [extracellular] → mead acid [cytosol]. (No5), encoded by FABP5.
- 4.6296e-05 prot_Q6P1M0 [extracellular] + pmet_HMR_0304 [extracellular] → mead acid [cytosol]. (No6), encoded by SLC27A4.
- 4.6296e-05 prot_P51161 [extracellular] + pmet_HMR_0304 [extracellular] → mead acid [cytosol]. (No7), encoded by FABP6.
- ATP [cytosol] + H2O [cytosol] + tricosanoic acid [cytosol] → ADP [cytosol] + H+ [cytosol] + Pi [cytosol] + tricosanoic acid [extracellular]. HMR 0329, encoded by ABCA1.
- tricosanoic acid → pmet_HMR_0326 in the extracellular. (arm), encoded by FABP3 or SLC27A1 or CD36 or SLC27A3 or FABP5 or SLC27A4 or FABP6.
- 4.6296e-05 prot_P05413 [extracellular] + pmet_HMR_0326 [extracellular] → tricosanoic acid [cytosol]. (No1), encoded by FABP3.
- 4.6296e-05 prot_Q6PCB7 [extracellular] + pmet_HMR_0326 [extracellular] → tricosanoic acid [cytosol]. (No2), encoded by SLC27A1.
- 4.6296e-05 prot_P16671 [extracellular] + pmet_HMR_0326 [extracellular] → tricosanoic acid [cytosol]. (No3), encoded by CD36.
- 4.6296e-05 prot_Q5K4L6 [extracellular] + pmet_HMR_0326 [extracellular] → tricosanoic acid [cytosol]. (No4), encoded by SLC27A3.
- 4.6296e-05 prot_Q01469 [extracellular] + pmet_HMR_0326 [extracellular] → tricosanoic acid [cytosol]. (No5), encoded by FABP5.
- 4.6296e-05 prot_Q6P1M0 [extracellular] + pmet_HMR_0326 [extracellular] → tricosanoic acid [cytosol]. (No6), encoded by SLC27A4.
- 4.6296e-05 prot_P51161 [extracellular] + pmet_HMR_0326 [extracellular] → tricosanoic acid [cytosol]. (No7), encoded by FABP6.
- ATP [cytosol] + H2O [cytosol] + nervonic acid [cytosol] → ADP [cytosol] + H+ [cytosol] + nervonic acid [extracellular] + Pi [cytosol]. HMR_0339, encoded by ABCA1.
- nervonic acid → pmet_HMR_0336 in the extracellular. (arm), encoded by FABP3 or SLC27A1 or CD36 or SLC27A3 or FABP5 or SLC27A4 or FABP6.
- 4.6296e-05 prot_P05413 [extracellular] + pmet_HMR_0336 [extracellular] → nervonic acid [cytosol]. (No1), encoded by FABP3.
- 4.6296e-05 prot_Q6PCB7 [extracellular] + pmet_HMR_0336 [extracellular] → nervonic acid [cytosol]. (No2), encoded by SLC27A1.
- 4.6296e-05 prot_P16671 [extracellular] + pmet_HMR_0336 [extracellular] → nervonic acid [cytosol]. (No3), encoded by CD36.
- 4.6296e-05 prot_Q5K4L6 [extracellular] + pmet_HMR_0336 [extracellular] → nervonic acid [cytosol]. (No4), encoded by SLC27A3.
- 4.6296e-05 prot_Q01469 [extracellular] + pmet_HMR_0336 [extracellular] → nervonic acid [cytosol]. (No5), encoded by FABP5.
- 4.6296e-05 prot_Q6P1M0 [extracellular] + pmet_HMR_0336 [extracellular] → nervonic acid [cytosol]. (No6), encoded by SLC27A4.
- 4.6296e-05 prot_P51161 [extracellular] + pmet_HMR_0336 [extracellular] → nervonic acid [cytosol]. (No7), encoded by FABP6.
- Na+ + nervonic acid → pmet_HMR_8947 in the extracellular. (arm), encoded by SLC27A1 or SLC27A3 or SLC27A4.
- 4.6296e-05 prot_Q6PCB7 [extracellular] + pmet_HMR_8947 [extracellular] → Na+ [cytosol] + nervonic acid [cytosol]. (No1), encoded by SLC27A1.
- 4.6296e-05 prot_Q5K4L6 [extracellular] + pmet_HMR_8947 [extracellular] → Na+ [cytosol] + nervonic acid [cytosol]. (No2), encoded by SLC27A3.
- 4.6296e-05 prot_Q6P1M0 [extracellular] + pmet_HMR_8947 [extracellular] → Na+ [cytosol] + nervonic acid [cytosol]. (No3), encoded by SLC27A4.
- ATP [cytosol] + H2O [cytosol] + nervonic acid [extracellular] → pmet_NRVNCABCt [cytosol]. Transport of 15-Tetracosenoate, Diffusion (arm), encoded by SLC27A5 or SLC27A1 or SLC27A2 or SLC27A3 or SLC27A4.
- 0.00017815 prot_Q9Y2P5 [extracellular] + pmet_NRVNCABCt [cytosol] → ADP [cytosol] + H+ [cytosol] + nervonic acid [cytosol] + Pi [cytosol]. Transport of 15-Tetracosenoate, Diffusion (No1), encoded by SLC27A5.
- 4.6296e-05 prot_Q6PCB7 [extracellular] + pmet_NRVNCABCt [cytosol] → ADP [cytosol] + H+ [cytosol] + nervonic acid [cytosol] + Pi [cytosol]. Transport of 15-Tetracosenoate, Diffusion (No2), encoded by SLC27A1.
- 0.0095785 prot_O14975 [extracellular] + pmet_NRVNCABCt [cytosol] → ADP [cytosol] + H+ [cytosol] + nervonic acid [cytosol] + Pi [cytosol]. Transport of 15-Tetracosenoate, Diffusion (No3), encoded by SLC27A2.
- 4.6296e-05 prot_Q5K4L6 [extracellular] + pmet_NRVNCABCt [cytosol] → ADP [cytosol] + H+ [cytosol] + nervonic acid [cytosol] + Pi [cytosol]. Transport of 15-Tetracosenoate, Diffusion (No4), encoded by SLC27A3.
- 4.6296e-05 prot_Q6P1M0 [extracellular] + pmet_NRVNCABCt [cytosol] → ADP [cytosol] + H+ [cytosol] + nervonic acid [cytosol] + Pi [cytosol]. Transport of 15-Tetracosenoate, Diffusion (No5), encoded by SLC27A4.
- ATP [cytosol] + H2O [cytosol] + ximenic acid [cytosol] → ADP [cytosol] + H+ [cytosol] + Pi [cytosol] + ximenic acid [extracellular]. HMR 0347, encoded by ABCA1.
- ximenic acid → pmet_HMR_0344 in the extracellular. (arm), encoded by FABP3 or SLC27A1 or CD36 or SLC27A3 or FABP5 or SLC27A4 or FABP6.
- 4.6296e-05 prot_P05413 [extracellular] + pmet_HMR_0344 [extracellular] → ximenic acid [cytosol]. (No1), encoded by FABP3.
- 4.6296e-05 prot_Q6PCB7 [extracellular] + pmet_HMR_0344 [extracellular] → ximenic acid [cytosol]. (No2), encoded by SLC27A1.
- 4.6296e-05 prot_P16671 [extracellular] + pmet_HMR_0344 [extracellular] → ximenic acid [cytosol]. (No3), encoded by CD36.
- 4.6296e-05 prot_Q5K4L6 [extracellular] + pmet_HMR_0344 [extracellular] → ximenic acid [cytosol]. (No4), encoded by SLC27A3.
- 4.6296e-05 prot_Q01469 [extracellular] + pmet_HMR_0344 [extracellular] → ximenic acid [cytosol]. (No5), encoded by FABP5.
- 4.6296e-05 prot_Q6P1M0 [extracellular] + pmet_HMR_0344 [extracellular] → ximenic acid [cytosol]. (No6), encoded by SLC27A4.
- 4.6296e-05 prot_P51161 [extracellular] + pmet_HMR_0344 [extracellular] → ximenic acid [cytosol]. (No7), encoded by FABP6.
- ATP [cytosol] + H2O [cytosol] + linolenate [cytosol] → ADP [cytosol] + H+ [cytosol] + linolenate [extracellular] + Pi [cytosol]. HMR_0351, encoded by ABCA1.
- linolenate → pmet_HMR_0348 in the extracellular. (arm), encoded by FABP3 or SLC27A1 or CD36 or SLC27A3 or FABP5 or SLC27A4 or FABP6.
- 4.6296e-05 prot_P05413 [extracellular] + pmet_HMR_0348 [extracellular] → linolenate [cytosol]. (No1), encoded by FABP3.
- 4.6296e-05 prot_Q6PCB7 [extracellular] + pmet_HMR_0348 [extracellular] → linolenate [cytosol]. (No2), encoded by SLC27A1.
- 4.6296e-05 prot_P16671 [extracellular] + pmet_HMR_0348 [extracellular] → linolenate [cytosol]. (No3), encoded by CD36.
- 4.6296e-05 prot_Q5K4L6 [extracellular] + pmet_HMR_0348 [extracellular] → linolenate [cytosol]. (No4), encoded by SLC27A3.
- 4.6296e-05 prot_Q01469 [extracellular] + pmet_HMR_0348 [extracellular] → linolenate [cytosol]. (No5), encoded by FABP5.
- 4.6296e-05 prot_Q6P1M0 [extracellular] + pmet_HMR_0348 [extracellular] → linolenate [cytosol]. (No6), encoded by SLC27A4.
- 4.6296e-05 prot_P51161 [extracellular] + pmet_HMR_0348 [extracellular] → linolenate [cytosol]. (No7), encoded by FABP6.
- ATP [cytosol] + H2O [cytosol] + omega-3-arachidonic acid [cytosol] → ADP [cytosol] + H+ [cytosol] + omega-3-arachidonic acid [extracellular] + Pi [cytosol]. HMR 0359, encoded by ABCA1.
- omega-3-arachidonic acid → pmet_HMR_0356 in the extracellular. (arm), encoded by FABP3 or SLC27A1 or CD36 or SLC27A3 or FABP5 or SLC27A4 or FABP6.
- 4.6296e-05 prot_P05413 [extracellular] + pmet_HMR_0356 [extracellular] → omega-3-arachidonic acid [cytosol]. (No1), encoded by FABP3.
- 4.6296e-05 prot_Q6PCB7 [extracellular] + pmet_HMR_0356 [extracellular] → omega-3-arachidonic acid [cytosol]. (No2), encoded by SLC27A1.
- 4.6296e-05 prot_P16671 [extracellular] + pmet_HMR_0356 [extracellular] → omega-3-arachidonic acid [cytosol]. (No3), encoded by CD36.
- 4.6296e-05 prot_Q5K4L6 [extracellular] + pmet_HMR_0356 [extracellular] → omega-3-arachidonic acid [cytosol]. (No4), encoded by SLC27A3.
- 4.6296e-05 prot_Q01469 [extracellular] + pmet_HMR_0356 [extracellular] → omega-3-arachidonic acid [cytosol]. (No5), encoded by FABP5.
- 4.6296e-05 prot_Q6P1M0 [extracellular] + pmet_HMR_0356 [extracellular] → omega-3-arachidonic acid [cytosol]. (No6), encoded by SLC27A4.
- 4.6296e-05 prot_P51161 [extracellular] + pmet_HMR_0356 [extracellular] → omega-3-arachidonic acid [cytosol]. (No7), encoded by FABP6.
- ATP [cytosol] + H2O [cytosol] + linoleate [cytosol] → ADP [cytosol] + H+ [cytosol] + linoleate [extracellular] + Pi [cytosol]. HMR_0399, encoded by ABCA1.
- linoleate → pmet_HMR_0396 in the extracellular. (arm), encoded by FABP3 or SLC27A1 or CD36 or SLC27A3 or FABP5 or SLC27A4 or FABP6.
- 4.6296e-05 prot_P05413 [extracellular] + pmet_HMR_0396 [extracellular] → linoleate [cytosol]. (No1), encoded by FABP3.
- 4.6296e-05 prot_Q6PCB7 [extracellular] + pmet_HMR_0396 [extracellular] → linoleate [cytosol]. (No2), encoded by SLC27A1.
- 4.6296e-05 prot_P16671 [extracellular] + pmet_HMR_0396 [extracellular] → linoleate [cytosol]. (No3), encoded by CD36.
- 4.6296e-05 prot_Q5K4L6 [extracellular] + pmet_HMR_0396 [extracellular] → linoleate [cytosol]. (No4), encoded by SLC27A3.
- 4.6296e-05 prot_Q01469 [extracellular] + pmet_HMR_0396 [extracellular] → linoleate [cytosol]. (No5), encoded by FABP5.
- 4.6296e-05 prot_Q6P1M0 [extracellular] + pmet_HMR_0396 [extracellular] → linoleate [cytosol]. (No6), encoded by SLC27A4.
- 4.6296e-05 prot_P51161 [extracellular] + pmet_HMR_0396 [extracellular] → linoleate [cytosol]. (No7), encoded by FABP6.
- ATP [cytosol] + CoA [cytosol] + linoleate [extracellular] + 4.6296e-05 prot_Q6P1M0 [extracellular] → AMP [cytosol] + linoleoyl-CoA [cytosol] + PPi [cytosol]. Uptake of Linoleic Acid (No1), encoded by SLC27A4.
- ATP [cytosol] + H2O [cytosol] + linoleoyl-CoA [cytosol] → ADP [cytosol] + H+ [cytosol] + linoleoyl-CoA [peroxisome] + Pi [cytosol]. HMR_3013, encoded by IDH3G or ABCD1 or SLC6A8 or SSR4 or BCAP31 or PLXNB3 or L1CAM.
- glycerol [cytosol] → glycerol [extracellular]. HMR_0444, encoded by AQP7 or AQP3.
- glycerol [extracellular] + H2O [extracellular] → glycerol [cytosol] + H2O [cytosol]. Water And Glycerol Transport by Aqp, encoded by AQP7 or AQP3.
- glycerol [cytosol] → glycerol [mitochondria]. HMR_0446, no gene assigned.
- glycerol [mitochondria] → glycerol [cytosol]. (reversible), no gene assigned.
- glycerol [cytosol] + H2O [cytosol] → glycerol [extracellular] + H2O [extracellular]. Water And Glycerol Transport by Aqp (reversible), encoded by AQP7 or AQP3.
- glycerol [extracellular] → glycerol [cytosol]. (reversible), encoded by AQP7 or AQP3.
- ATP [cytosol] + H2O [cytosol] + PC-LD pool [cytosol] → ADP [cytosol] + H+ [cytosol] + PC-LD pool [extracellular] + Pi [cytosol]. HMR_0476, encoded by ABCA1.
- glucosylceramide pool [cytosol] → glucosylceramide pool [extracellular]. HMR 0770, encoded by GLTP.
- glucosylceramide pool [extracellular] → glucosylceramide pool [cytosol]. (reversible), encoded by GLTP.
- glucosylceramide pool [cytosol] → glucosylceramide pool [lysosome]. HMR 0769, no gene assigned.
- glucosylceramide pool [lysosome] → glucosylceramide pool [cytosol]. (reversible), no gene assigned.
- glucosylceramide pool [cytosol] → glucosylceramide pool [Golgi apparatus]. HMR_8146, encoded by CERT1.
- glucosylceramide pool [Golgi apparatus] → glucosylceramide pool [cytosol]. (reversible), encoded by CERT1.
- glucosylceramide pool [cytosol] → glucosylceramide pool [endoplasmic reticulum]. HMR_0768, encoded by CERT1.
- ATP [cytosol] + cholesterol [cytosol] + H2O [cytosol] → ADP [cytosol] + cholesterol [extracellular] + H+ [cytosol] + Pi [cytosol]. HMR_1911, encoded by ABCG1 or ABCA1.
- O2- [cytosol] → O2- [extracellular]. HMR_3959, no gene assigned.
- O2- [extracellular] → O2- [cytosol]. (reversible), no gene assigned.
- O2- [cytosol] → O2- [peroxisome]. HMR_8414, no gene assigned.
- O2- [peroxisome] → O2- [cytosol]. (reversible), no gene assigned.
- O2- [cytosol] → O2- [nucleus]. HMR_8412, no gene assigned.
- O2- [nucleus] → O2- [cytosol]. (reversible), no gene assigned.
- fructose [cytosol] → fructose [extracellular]. HMR_4321, encoded by SLC2A11 or SLC2A8.
- fructose [extracellular] → fructose [cytosol]. (reversible), encoded by SLC2A11 or SLC2A8.
- adenine [cytosol] → adenine [extracellular]. HMR_4847, encoded by SLC29A2.
- adenine [extracellular] → adenine [cytosol]. (reversible), encoded by SLC29A2.
- hypoxanthine [cytosol] → hypoxanthine [extracellular]. HMR_4848, encoded by SLC29A2.
- hypoxanthine [extracellular] → hypoxanthine [cytosol]. (reversible), encoded by SLC29A2.
- galactose [cytosol] → galactose [extracellular]. HMR_4858, encoded by SLC2A3 or SLC2A1 or SLC2A8.
- galactose [extracellular] → galactose [cytosol]. (reversible), encoded by SLC2A3 or SLC2A1 or SLC2A8.
- uracil [cytosol] → uracil [extracellular]. HMR_4882, encoded by SLC29A2.
- uracil [extracellular] → uracil [cytosol]. (reversible), encoded by SLC29A2.
- UTP [cytosol] → UTP [extracellular]. HMR_4947, no gene assigned.
- UTP [extracellular] → UTP [cytosol]. (reversible), no gene assigned.
- UTP → pmet_HMR_7796 in the cytosol. (arm), encoded by (NUP160 and NUP133 and NUP37 and NUP98 and NUP107 and NUP43 and NUP85) or NUP50 or NUP188 or NUP93 or NUP88 or NUP155 or NUP153 or NUP214 or NUP42 or NUP54 or NUP58 or RANBP2 or NUP205 or NUP35 or NUP62CL or NUP62 or LENG9.
- pmet_HMR_7796 [cytosol] + 7.0146e-10 prot_P52948 [extracellular] + 7.0146e-10 prot_P57740 [extracellular] + 7.0146e-10 prot_Q12769 [extracellular] + 7.0146e-10 prot_Q8NFH3 [extracellular] + 7.0146e-10 prot_Q8NFH4 [extracellular] + 7.0146e-10 prot_Q8WUM0 [extracellular] + 7.0146e-10 prot_Q9BW27 [extracellular] → UTP [nucleus]. (No1), encoded by NUP160 and NUP133 and NUP37 and NUP98 and NUP107 and NUP43 and NUP85.
- UTP → pmet_HMR_7796_REV in the nucleus. (reversible) (arm), encoded by (NUP160 and NUP133 and NUP37 and NUP98 and NUP107 and NUP43 and NUP85) or NUP50 or NUP188 or NUP93 or NUP88 or NUP155 or NUP153 or NUP214 or NUP42 or NUP54 or NUP58 or RANBP2 or NUP205 or NUP35 or NUP62CL or NUP62 or LENG9.
- 7.0146e-10 prot_P52948 [extracellular] + 7.0146e-10 prot_P57740 [extracellular] + 7.0146e-10 prot_Q12769 [extracellular] + 7.0146e-10 prot_Q8NFH3 [extracellular] + 7.0146e-10 prot_Q8NFH4 [extracellular] + 7.0146e-10 prot_Q8WUM0 [extracellular] + 7.0146e-10 prot_Q9BW27 [extracellular] + pmet_HMR_7796_REV [nucleus] → UTP [cytosol]. (reversible) (No1), encoded by NUP160 and NUP133 and NUP37 and NUP98 and NUP107 and NUP43 and NUP85.
- 7.0146e-10 prot_Q9UKX7 [extracellular] + pmet_HMR_7796_REV [nucleus] → UTP [cytosol]. (reversible) (No2), encoded by NUP50.
- 7.0146e-10 prot_Q5SRE5 [extracellular] + pmet_HMR_7796_REV [nucleus] → UTP [cytosol]. (reversible) (No3), encoded by NUP188.
- 7.0146e-10 prot_Q8N1F7 [extracellular] + pmet_HMR_7796_REV [nucleus] → UTP [cytosol]. (reversible) (No4), encoded by NUP93.
- 7.0146e-10 prot_Q99567 [extracellular] + pmet_HMR_7796_REV [nucleus] → UTP [cytosol]. (reversible) (No5), encoded by NUP88.
- 7.0146e-10 prot_O75694 [extracellular] + pmet_HMR_7796_REV [nucleus] → UTP [cytosol]. (reversible) (No6), encoded by NUP155.
- 7.0146e-10 prot_P49790 [extracellular] + pmet_HMR_7796_REV [nucleus] → UTP [cytosol]. (reversible) (No7), encoded by NUP153.
- 7.0146e-10 prot_P35658 [extracellular] + pmet_HMR_7796_REV [nucleus] → UTP [cytosol]. (reversible) (No8), encoded by NUP214.
- 7.0146e-10 prot_O15504 [extracellular] + pmet_HMR_7796_REV [nucleus] → UTP [cytosol]. (reversible) (No9), encoded by NUP42.
- 7.0146e-10 prot_Q7Z3B4 [extracellular] + pmet_HMR_7796_REV [nucleus] → UTP [cytosol]. (reversible) (No10), encoded by NUP54.
- 7.0146e-10 prot_Q9BVL2 [extracellular] + pmet_HMR_7796_REV [nucleus] → UTP [cytosol]. (reversible) (No11), encoded by NUP58.
- 1.4245e-05 prot_P49792 [extracellular] + pmet_HMR_7796_REV [nucleus] → UTP [cytosol]. (reversible) (No12), encoded by RANBP2.
- 7.0146e-10 prot_Q92621 [extracellular] + pmet_HMR_7796_REV [nucleus] → UTP [cytosol]. (reversible) (No13), encoded by NUP205.
- 7.0146e-10 prot_Q8NFH5 [extracellular] + pmet_HMR_7796_REV [nucleus] → UTP [cytosol]. (reversible) (No14), encoded by NUP35.
- 7.0146e-10 prot_Q9H1M0 [extracellular] + pmet_HMR_7796_REV [nucleus] → UTP [cytosol]. (reversible) (No15), encoded by NUP62CL.
- 7.0146e-10 prot_P37198 [extracellular] + pmet_HMR_7796_REV [nucleus] → UTP [cytosol]. (reversible) (No16), encoded by NUP62.
- pmet_HMR_7796 [cytosol] + 7.0146e-10 prot_Q9UKX7 [extracellular] → UTP [nucleus]. (No2), encoded by NUP50.
- pmet_HMR_7796 [cytosol] + 7.0146e-10 prot_Q5SRE5 [extracellular] → UTP [nucleus]. (No3), encoded by NUP188.
- pmet_HMR_7796 [cytosol] + 7.0146e-10 prot_Q8N1F7 [extracellular] → UTP [nucleus]. (No4), encoded by NUP93.
- pmet_HMR_7796 [cytosol] + 7.0146e-10 prot_Q99567 [extracellular] → UTP [nucleus]. (No5), encoded by NUP88.
- pmet_HMR_7796 [cytosol] + 7.0146e-10 prot_O75694 [extracellular] → UTP [nucleus]. (No6), encoded by NUP155.
- pmet_HMR_7796 [cytosol] + 7.0146e-10 prot_P49790 [extracellular] → UTP [nucleus]. (No7), encoded by NUP153.
- pmet_HMR_7796 [cytosol] + 7.0146e-10 prot_P35658 [extracellular] → UTP [nucleus]. (No8), encoded by NUP214.
- pmet_HMR_7796 [cytosol] + 7.0146e-10 prot_O15504 [extracellular] → UTP [nucleus]. (No9), encoded by NUP42.
- pmet_HMR_7796 [cytosol] + 7.0146e-10 prot_Q7Z3B4 [extracellular] → UTP [nucleus]. (No10), encoded by NUP54.
- pmet_HMR_7796 [cytosol] + 7.0146e-10 prot_Q9BVL2 [extracellular] → UTP [nucleus]. (No11), encoded by NUP58.
- pmet_HMR_7796 [cytosol] + 1.4245e-05 prot_P49792 [extracellular] → UTP [nucleus]. (No12), encoded by RANBP2.
- pmet_HMR_7796 [cytosol] + 7.0146e-10 prot_Q92621 [extracellular] → UTP [nucleus]. (No13), encoded by NUP205.
- pmet_HMR_7796 [cytosol] + 7.0146e-10 prot_Q8NFH5 [extracellular] → UTP [nucleus]. (No14), encoded by NUP35.
- pmet_HMR_7796 [cytosol] + 7.0146e-10 prot_Q9H1M0 [extracellular] → UTP [nucleus]. (No15), encoded by NUP62CL.
- pmet_HMR_7796 [cytosol] + 7.0146e-10 prot_P37198 [extracellular] → UTP [nucleus]. (No16), encoded by NUP62.
- urea [cytosol] → urea [extracellular]. HMR_4949, encoded by SLC14A1.
- urea [extracellular] → urea [cytosol]. (reversible), encoded by SLC14A1.
- H2O [cytosol] + urea [cytosol] → H2O [extracellular] + urea [extracellular]. HMR_8861, encoded by SLC14A1.
- H2O [extracellular] + urea [extracellular] → H2O [cytosol] + urea [cytosol]. (reversible), encoded by SLC14A1.
- choline [cytosol] → choline [extracellular]. HMR_4954, encoded by SLC44A1 or SLC44A2 or SLC44A5 or SLC44A3 or SLC22A5.
- choline [extracellular] → choline [cytosol]. (reversible), encoded by SLC44A1 or SLC44A2 or SLC44A5 or SLC44A3 or SLC22A5.
- mannose [cytosol] → mannose [extracellular]. HMR_4973, encoded by SLC2A3 or SLC2A1.
- mannose [extracellular] → mannose [cytosol]. (reversible), encoded by SLC2A3 or SLC2A1.
- thymine [cytosol] → thymine [extracellular]. HMR_4980, encoded by SLC29A2.
- thymine [extracellular] → thymine [cytosol]. (reversible), encoded by SLC29A2.
- thymine [cytosol] → thymine [mitochondria]. HMR_4979, no gene assigned.
- guanine [cytosol] → guanine [extracellular]. HMR_4985, encoded by SLC29A2.
- guanine [extracellular] → guanine [cytosol]. (reversible), encoded by SLC29A2.
- creatine [cytosol] → creatine [extracellular]. HMR_4992, encoded by SLC6A8.
- creatine [extracellular] + 2 Na+ [extracellular] → creatine [cytosol] + 2 Na+ [cytosol]. HMR_8429, encoded by SLC6A8.
- creatine [extracellular] → creatine [cytosol]. (reversible), encoded by SLC6A8.
- pyridoxine [cytosol] → pyridoxine [extracellular]. HMR_4993, no gene assigned.
- pyridoxine [extracellular] → pyridoxine [cytosol]. (reversible), no gene assigned.
- histamine [cytosol] → histamine [extracellular]. HMR_4999, encoded by SLC22A1.
- histamine [extracellular] → histamine [cytosol]. (reversible), encoded by SLC22A1.
- histamine + SAM + 5.008e-05 prot_P50135 → H+ + SAH + N-methylhistamine in the extracellular. S-Adenosyl-L-Methionine:Histamine N-Tele-Methyltransferase, Extracellular (No1), encoded by HNMT.
- ethanol [cytosol] → ethanol [extracellular]. HMR_5000, no gene assigned.
- ethanol [extracellular] → ethanol [cytosol]. (reversible), no gene assigned.
- ethanol [cytosol] → ethanol [peroxisome]. HMR_8756, no gene assigned.
- ethanol [peroxisome] → ethanol [cytosol]. (reversible), no gene assigned.
- cytidine [cytosol] → cytidine [extracellular]. HMR_5003, encoded by SLC29A1 or SLC29A2.
- cytidine [extracellular] → cytidine [cytosol]. (reversible), encoded by SLC29A1 or SLC29A2.
- cytidine [cytosol] → cytidine [mitochondria]. HMR_7723, encoded by SLC29A1.
- cytidine [mitochondria] → cytidine [cytosol]. (reversible), encoded by SLC29A1.
- cytidine [cytosol] → cytidine [lysosome]. HMR_7722, encoded by SLC29A3.
- cytidine [lysosome] → cytidine [cytosol]. (reversible), encoded by SLC29A3.
- deoxyuridine [cytosol] → deoxyuridine [extracellular]. HMR_5008, encoded by SLC29A1 or SLC29A2.
- deoxyuridine [extracellular] → deoxyuridine [cytosol]. (reversible), encoded by SLC29A1 or SLC29A2.
- pyridoxamine [cytosol] → pyridoxamine [extracellular]. HMR_5010, no gene assigned.
- pyridoxamine [extracellular] → pyridoxamine [cytosol]. (reversible), no gene assigned.
- glucose [cytosol] → glucose [extracellular]. HMR_5029, encoded by SLC2A3 or SLC2A1 or SLC2A11 or SLC2A8 or SLC2A12 or SLC2A6.
- glucose [extracellular] → glucose [cytosol]. (reversible), encoded by SLC2A3 or SLC2A1 or SLC2A11 or SLC2A8 or SLC2A12 or SLC2A6.
- glucose [cytosol] → glucose [Golgi apparatus]. HMR_7675, encoded by SLC2A1.
- glucose [Golgi apparatus] → glucose [cytosol]. (reversible), encoded by SLC2A1.
- glucose [cytosol] → glucose [endoplasmic reticulum]. HMR_5027, encoded by SLC2A1.
- glucose [endoplasmic reticulum] → glucose [cytosol]. (reversible), encoded by SLC2A1.
- adenosine [cytosol] → adenosine [extracellular]. HMR_5032, encoded by SLC29A1 or SLC29A4 or SLC29A2.
- adenosine [extracellular] + H+ [extracellular] → adenosine [cytosol] + H+ [cytosol]. Adenosine Transport Cnt3, encoded by SLC29A4.
- adenosine [cytosol] → adenosine [mitochondria]. HMR_5031, encoded by SLC29A1.
- adenosine [mitochondria] → adenosine [cytosol]. (reversible), encoded by SLC29A1.
- adenosine [cytosol] → adenosine [lysosome]. HMR_7714, encoded by SLC29A3.
- adenosine [lysosome] → adenosine [cytosol]. (reversible), encoded by SLC29A3.
- adenosine [cytosol] + H+ [cytosol] → adenosine [extracellular] + H+ [extracellular]. Adenosine Transport Cnt3 (reversible), encoded by SLC29A4.
- adenosine [extracellular] → adenosine [cytosol]. (reversible), encoded by SLC29A1 or SLC29A4 or SLC29A2.
- adenosine [cytosol] + inosine [extracellular] + 6.6138e-11 prot_P49327 [extracellular] → adenosine [extracellular] + inosine [cytosol]. (No1), encoded by FASN.
- adenosine [extracellular] + inosine [cytosol] + 6.6138e-11 prot_P49327 [extracellular] → adenosine [cytosol] + inosine [extracellular]. (reversible) (No1), encoded by FASN.
- inosine [extracellular] → inosine [cytosol]. (reversible), encoded by SLC29A1 or SLC29A2.
- inosine [cytosol] → inosine [extracellular]. HMR_5042, encoded by SLC29A1 or SLC29A2.
- thymidine [cytosol] → thymidine [extracellular]. HMR_5034, encoded by SLC29A1 or SLC29A2.
- thymidine [extracellular] → thymidine [cytosol]. (reversible), encoded by SLC29A1 or SLC29A2.
- thymidine [cytosol] → thymidine [mitochondria]. HMR_5033, encoded by SLC29A1.
- thymidine [mitochondria] → thymidine [cytosol]. (reversible), encoded by SLC29A1.
- thymidine [cytosol] → thymidine [lysosome]. HMR_7726, encoded by SLC29A3.
- thymidine [lysosome] → thymidine [cytosol]. (reversible), encoded by SLC29A3.
- uridine [cytosol] → uridine [extracellular]. HMR_5035, encoded by SLC29A1 or SLC29A2.
- uridine [extracellular] → uridine [cytosol]. (reversible), encoded by SLC29A1 or SLC29A2.
- uridine [cytosol] → uridine [mitochondria]. HMR_7719, encoded by SLC29A1.
- uridine [mitochondria] → uridine [cytosol]. (reversible), encoded by SLC29A1.
- uridine [cytosol] → uridine [lysosome]. HMR_7718, encoded by SLC29A3.
- uridine [lysosome] → uridine [cytosol]. (reversible), encoded by SLC29A3.
- apoA1 [cytosol] → apoA1 [extracellular]. HMR_5206, no gene assigned.
- apoA1 [extracellular] → apoA1 [lysosome]. HMR_5204, no gene assigned.
- apoA1 [extracellular] → apoA1 [cytosol]. (reversible), no gene assigned.
- methanol [cytosol] → methanol [extracellular]. HMR_5296, no gene assigned.
- methanol [extracellular] → methanol [cytosol]. (reversible), no gene assigned.
- methanol [cytosol] → methanol [lysosome]. HMR_8753, no gene assigned.
- methanol [lysosome] → methanol [cytosol]. (reversible), no gene assigned.
- ATP [cytosol] + H2O [cytosol] + S-glutathionyl-2-4-dinitrobenzene [cytosol] → ADP [cytosol] + H+ [cytosol] + Pi [cytosol] + S-glutathionyl-2-4-dinitrobenzene [extracellular]. HMR_5444, encoded by ABCC5.
- ATP [cytosol] + H2O [cytosol] + S-glutathionyl-ethacrynic acid [cytosol] → ADP [cytosol] + H+ [cytosol] + Pi [cytosol] + S-glutathionyl-ethacrynic acid [extracellular]. HMR_5445, encoded by ABCC5.
- H+ [extracellular] + zinc [extracellular] → H+ [cytosol] + zinc [cytosol]. HMR_5989, encoded by SLC7A6 or SLC39A14 or SLC11A2 or SLC39A8 or SLC39A6 or SLC39A3 or SLC39A1 or SLC39A4 or SLC39A10.